Path2Models BMID000000141276: Phenylalanine, tyrosine and tryptophan biosynthesis
Organism: Pyrococcus furiosus (strain ATCC 43587 / DSM 3638 / JCM 8422 / Vc1)
29 reactions and 22 genes.
The model assigns no subsystems; reactions are grouped by the KEGG pathway of their KEGG reaction, so a group may be only a fragment of its pathway. Arrows are two-way because the pipeline did not curate directions.

- H2O + D-glyceraldehyde 3-phosphate + L-tryptophan zwitterion <=> L-serine + (1S,2R)-1-C-(indol-3-yl)glycerol 3-phosphate(2-) in the intracellular. L-serine hydro-lyase [adding 1-C-(indol-3-yl)glycerol 3-phosphate; L-tryptophan and glyceraldehyde-3-phosphate-forming] (EC 4.2.1.20), encoded by PF_RS08020 [PF1592] or trpA [PF1705] or trpB [PF1706]. KEGG R02722.
- indole + D-glyceraldehyde 3-phosphate <=> (1S,2R)-1-C-(indol-3-yl)glycerol 3-phosphate(2-) in the intracellular. (1S,2R)-1-C-(indol-3-yl)glycerol 3-phosphate D-glyceraldehyde-3-phosphate-lyase (EC 4.1.2.8, 4.2.1.20), encoded by trpA [PF1705]. KEGG R02340.
- H(+) + 1-(2-carboxylatophenylamino)-1-deoxy-D-ribulose 5-phosphate(3-) <=> CO(2) + H2O + (1S,2R)-1-C-(indol-3-yl)glycerol 3-phosphate(2-) in the intracellular. 1-(2-Carboxyphenylamino)-1-deoxy-D-ribulose-5-phosphate carboxy-lyase(cyclizing) (EC 4.1.1.48), encoded by trpC [PF1711]. KEGG R03508.
- H(+) + prephenate <=> CO(2) + H2O + keto-phenylpyruvate in the intracellular. prephenate hydro-lyase (decarboxylating; phenylpyruvate-forming) (EC 1.3.1.12, 4.2.1.51, 4.2.1.91), encoded by pheA [PF0291]. KEGG R01373.
- H(+) + L-arogenate(1-) <=> CO(2) + H2O + L-phenylalanine in the intracellular. L-arogenate hydro-lyase (decarboxylating; L-phenylalanine-forming) (EC 4.2.1.51, 4.2.1.91), encoded by pheA [PF0291]. KEGG R00691.
- prephenate + NAD(+) <=> NADH(2-) + CO(2) + 3-(4-hydroxyphenyl)pyruvate in the intracellular. Prephenate:NAD+ oxidoreductase(decarboxylating) (EC 1.3.1.12, 1.3.1.43, 1.3.1.52), encoded by PF_RS11310 [PF1703]. KEGG R01728.
- 2-oxoglutarate + L-tyrosine zwitterion <=> 3-(4-hydroxyphenyl)pyruvate + L-glutamate in the intracellular. L-tyrosine:2-oxoglutarate aminotransferase (EC 2.6.1.1, 2.6.1.5, 2.6.1.57, 2.6.1.9), encoded by PF_RS02675 [PF0522] or PF_RS08595 [PF1702] or PF_RS01485 [PF0293] or hisC [PF1665]. KEGG R00734.
- CO(2) + 3-(4-hydroxyphenyl)pyruvate + NADPH <=> NADP(+) + prephenate in the intracellular. Prephenate:NADP+ oxidoreductase(decarboxylating) (EC 1.3.1.13, 1.3.1.43), encoded by PF_RS11310 [PF1703]. KEGG R01730.
- H(+) + NADPH + 3-Dehydroshikimate <=> NADP(+) + shikimate in the intracellular. Shikimate:NADP+ 3-oxidoreductase (EC 1.1.1.25, 1.1.1.282), encoded by PF_RS08550 [PF1693]. KEGG R02413.
- H(+) + 3-phosphoshikimate + ADP <=> ATP + shikimate in the intracellular. ATP:shikimate 3-phosphotransferase (EC 2.7.1.71), encoded by PF_RS08555 [PF1694]. KEGG R02412.
- 3-Dehydroshikimate + pyrroloquinoline quinol(3-) <=> pyrroloquinoline quinone + shikimate in the intracellular. Shikimate:pyrroloquinoline-quinone 3-oxidoreductase (EC 1.1.5.8, 1.1.99.25), encoded by PF_RS08550 [PF1693]. KEGG R02415.
- H(+) + NADH(2-) + 3-Dehydroshikimate <=> shikimate + NAD(+) in the intracellular. shikimate:NAD+ 3-oxidoreductase (EC 1.1.1.-, 1.1.1.25, 1.1.1.282), encoded by PF_RS08550 [PF1693]. KEGG R06847.
- H2O + NAD(+) + L-phenylalanine <=> H(+) + NADH(2-) + NH4(+) + keto-phenylpyruvate in the intracellular. L-phenylalanine:NAD+ oxidoreductase (deaminating) (EC 1.4.1.20, 1.4.1.9), encoded by PF_RS01485 [PF0293] or PF_RS02675 [PF0522] or hisC [PF1665] or PF_RS08595 [PF1702]. KEGG R00688.
- H(+) + anthranilate + H2O + pyruvate <=> NH4(+) + chorismate(2-) in the intracellular. chorismate pyruvate-lyase (amino-accepting; anthranilate-forming) (EC 4.1.3.27), encoded by PF_RS08625 [PF1708] or PF_RS08630 [PF1709]. KEGG R00985.
- chorismate(2-) + phosphate <=> 5-O-(1-carboxylatovinyl)-3-phosphonatoshikimate in the intracellular. 5-O-(1-Carboxyvinyl)-3-phosphoshikimate phosphate-lyase (chorismate-forming) (EC 4.2.3.5), encoded by aroC [PF1700]. KEGG R01714.
- 3-phosphoshikimate + phosphoenolpyruvate <=> 5-O-(1-carboxylatovinyl)-3-phosphonatoshikimate + phosphate in the intracellular. Phosphoenolpyruvate:3-phosphoshikimate 5-O-(1-carboxyvinyl)-transferase (EC 2.5.1.19), encoded by aroA [PF1699]. KEGG R03460.
- H(+) + anthranilate + pyruvate + L-glutamate <=> chorismate(2-) + L-glutamine zwitterion in the intracellular. Chorismate pyruvate-lyase (amino-accepting) (EC 4.1.3.27), encoded by PF_RS08625 [PF1708] or PF_RS08630 [PF1709]. KEGG R00986.
- chorismate(2-) <=> prephenate in the intracellular. Chorismate pyruvatemutase (EC 5.4.99.5), encoded by PF_RS08590 [PF1701]. KEGG R01715.
- H2O + dioxygen + L-phenylalanine <=> NH4(+) + keto-phenylpyruvate + hydrogen peroxide in the intracellular. L-Phenylalanine:oxygen oxidoreductase (deaminating) (EC 1.4.3.2), encoded by PF_RS01485 [PF0293] or PF_RS02675 [PF0522] or hisC [PF1665] or PF_RS08595 [PF1702]. KEGG R00689.
- H(+) + H2O + dioxygen + L-tyrosine zwitterion <=> H(+) + NH4(+) + 3-(4-hydroxyphenyl)pyruvate + hydrogen peroxide in the intracellular. L-Tyrosine:oxygen oxidoreductase (deaminating) (EC 1.4.3.2), encoded by PF_RS01485 [PF0293] or PF_RS02675 [PF0522] or hisC [PF1665] or PF_RS08595 [PF1702]. KEGG R00729.
- pyruvate + L-tyrosine zwitterion <=> 3-(4-hydroxyphenyl)pyruvate + L-alanine zwitterion in the intracellular. L-tyrosine:pyruvate aminotransferase (EC 2.6.1.58), encoded by PF_RS01485 [PF0293] or PF_RS02675 [PF0522] or hisC [PF1665] or PF_RS08595 [PF1702]. KEGG R09254.
- pyruvate + L-phenylalanine <=> keto-phenylpyruvate + L-alanine zwitterion in the intracellular. L-phenylalanine:pyruvate aminotransferase (EC 2.6.1.58), encoded by PF_RS01485 [PF0293] or PF_RS02675 [PF0522] or hisC [PF1665] or PF_RS08595 [PF1702]. KEGG R00692.
- 2-oxoglutarate + L-phenylalanine <=> keto-phenylpyruvate + L-glutamate in the intracellular. L-Phenylalanine:2-oxoglutarate aminotransferase (EC 2.6.1.1, 2.6.1.24, 2.6.1.42, 2.6.1.5, 2.6.1.57, 2.6.1.58, 2.6.1.60, 2.6.1.7, 2.6.1.9), encoded by PF_RS01485 [PF0293] or hisC [PF1665] or PF_RS02675 [PF0522] or PF_RS08595 [PF1702]. KEGG R00694.
- H2O + L-tryptophan zwitterion <=> indole + L-serine in the intracellular. L-serine hydro-lyase (adding indole; L-tryptophan-forming) (EC 4.2.1.122, 4.2.1.20), encoded by PF_RS08020 [PF1592] or trpB [PF1706] or trpA [PF1705]. KEGG R00674.
- H2O + D-erythrose 4-phosphate(2-) + phosphoenolpyruvate <=> 7-phospho-2-dehydro-3-deoxy-D-arabino-heptonate + phosphate in the intracellular. Phosphoenolpyruvate:D-erythrose-4-phosphate C-(1-carboxyvinyl)transferase (phosphate hydrolysing, 2-carboxy-2-oxoethyl-forming) (EC 2.5.1.54, 4.1.2.15), encoded by aroF [PF1690]. KEGG R01826.
- (-)-3-dehydroquinate + phosphate <=> 7-phospho-2-dehydro-3-deoxy-D-arabino-heptonate in the intracellular. 2-Dehydro-3-deoxy-D-arabino-heptonate 7-phosphate phosphate-lyase (cyclyzing) (EC 4.2.3.4, 4.6.1.3), encoded by aroB [PF1691]. KEGG R03083.
- anthranilate + 5-phosphoribosyl diphosphate <=> diphosphate(3-) + N-(5-phosphonato-beta-D-ribosyl)anthranilate in the intracellular. N-(5-Phospho-D-ribosyl)anthranilate:pyrophosphate phosphoribosyl-transferase (EC 2.4.2.18), encoded by trpD [PF1710]. KEGG R01073.
- N-(5-phosphonato-beta-D-ribosyl)anthranilate <=> 1-(2-carboxylatophenylamino)-1-deoxy-D-ribulose 5-phosphate(3-) in the intracellular. N-(5-Phospho-beta-D-ribosyl)anthranilate ketol-isomerase (EC 5.3.1.24), encoded by PF_RS08620 [PF1707]. KEGG R03509.
- H2O + 3-Dehydroshikimate <=> (-)-3-dehydroquinate in the intracellular. 3-Dehydroquinate hydro-lyase (EC 4.2.1.10), encoded by PF_RS08545 [PF1692]. KEGG R03084.